cleanWorkspace (franciscozorrilla/Chalmers-iGEM2018): Fatty acid biosynthesis (odd-chain)
Organism: an organism or community that the file does not name
29 reactions.

reaction | equation | compartment | EC | gene rule | PMID
HMR_2227 | [ACP] + propanoyl-CoA => CoA + propanoyl-[ACP] | system | 2.3.1.85 | - | -
HMR_2228 | malonyl-[ACP] + propanoyl-[ACP] => [ACP] + 3-oxopentanoyl-[ACP] + CO2 | system | 2.3.1.85 | - | -
HMR_2229 | 3-oxopentanoyl-[ACP] + H+ + NADPH => 3-hydroxypentanoyl-[ACP] + NADP+ | system | 2.3.1.85 | - | -
HMR_2230 | 3-hydroxypentanoyl-[ACP] => (2E)-pentenoyl-[ACP] + H2O | system | 2.3.1.85 | - | -
HMR_2231 | (2E)-pentenoyl-[ACP] + H+ + NADPH => NADP+ + pentanoyl-[ACP] | system | 2.3.1.85 | - | -
HMR_2232 | malonyl-[ACP] + pentanoyl-[ACP] => [ACP] + 3-oxoheptanoyl-[ACP] + CO2 | system | 2.3.1.85 | - | -
HMR_2233 | 3-oxoheptanoyl-[ACP] + H+ + NADPH => 3-hydroxyheptanoyl-[ACP] + NADP+ | system | 2.3.1.85 | - | -
HMR_2234 | 3-hydroxyheptanoyl-[ACP] => (2E)-heptenoyl-[ACP] + H2O | system | 2.3.1.85 | - | -
HMR_2235 | (2E)-heptenoyl-[ACP] + H+ + NADPH => heptanoyl-[ACP] + NADP+ | system | 2.3.1.85 | - | -
HMR_2236 | heptanoyl-[ACP] + malonyl-[ACP] => [ACP] + 3-oxononanoyl-[ACP] + CO2 | system | 2.3.1.85 | - | -
HMR_2237 | 3-oxononanoyl-[ACP] + H+ + NADPH => 3-hydroxynonanoyl-[ACP] + NADP+ | system | 2.3.1.85 | - | -
HMR_2238 | 3-hydroxynonanoyl-[ACP] => (2E)-nonenoyl-[ACP] + H2O | system | 2.3.1.85 | - | -
HMR_2239 | (2E)-nonenoyl-[ACP] + H+ + NADPH => NADP+ + nonanoyl-[ACP] | system | 2.3.1.85 | - | -
HMR_2240 | malonyl-[ACP] + nonanoyl-[ACP] => [ACP] + 3-oxoundecanoyl-[ACP] + CO2 | system | 2.3.1.85 | - | -
HMR_2241 | 3-oxoundecanoyl-[ACP] + H+ + NADPH => 3-hydroxyundecanoyl-[ACP] + NADP+ | system | 2.3.1.85 | - | -
HMR_2242 | 3-hydroxyundecanoyl-[ACP] => (2E)-undecenoyl-[ACP] + H2O | system | 2.3.1.85 | - | -
HMR_2243 | (2E)-undecenoyl-[ACP] + H+ + NADPH => NADP+ + undecanoyl-[ACP] | system | 2.3.1.85 | - | -
HMR_2244 | malonyl-[ACP] + undecanoyl-[ACP] => [ACP] + 3-oxotridecanoyl-[ACP] + CO2 | system | 2.3.1.85 | - | -
HMR_2245 | 3-oxotridecanoyl-[ACP] + H+ + NADPH => 3-hydroxytridecanoyl-[ACP] + NADP+ | system | 2.3.1.85 | - | -
HMR_2246 | 3-hydroxytridecanoyl-[ACP] => (2E)-tridecenoyl-[ACP] + H2O | system | 2.3.1.85 | - | -
HMR_2247 | (2E)-tridecenoyl-[ACP] + H+ + NADPH => NADP+ + tridecanoyl-[ACP] | system | 2.3.1.85 | - | -
HMR_2249 | malonyl-[ACP] + tridecanoyl-[ACP] => [ACP] + 3-oxopentadecanoyl-[ACP] + CO2 | system | 2.3.1.85 | - | -
HMR_2250 | 3-oxopentadecanoyl-[ACP] + H+ + NADPH => 3-hydroxypentadecanoyl-[ACP] + NADP+ | system | 2.3.1.85 | - | -
HMR_2251 | 3-hydroxypentadecanoyl-[ACP] => (2E)-pentadecenoyl-[ACP] + H2O | system | 2.3.1.85 | - | -
HMR_2252 | (2E)-pentadecenoyl-[ACP] + H+ + NADPH => NADP+ + pentadecanoyl-[ACP] | system | 2.3.1.85 | - | -
HMR_2254 | malonyl-[ACP] + pentadecanoyl-[ACP] => [ACP] + 3-oxoheptadecanoyl-[ACP] + CO2 | system | 2.3.1.85 | - | -
HMR_2255 | 3-oxoheptadecanoyl-[ACP] + H+ + NADPH => 3-hydroxyheptadecanoyl-[ACP] + NADP+ | system | 2.3.1.85 | - | -
HMR_2256 | 3-hydroxyheptadecanoyl-[ACP] => (2E)-heptadecenoyl-[ACP] + H2O | system | 2.3.1.85 | - | -
HMR_2257 | (2E)-heptadecenoyl-[ACP] + H+ + NADPH => heptadecanoyl-[ACP] + NADP+ | system | 2.3.1.85 | - | -